Metabolic pathways - Lysinibacillus sp. OF-1 (part 4 of 4)
KEGG pathway lyo01100
Organism: Lysinibacillus sp. OF-1 (Prokaryotes > Bacteria > Bacilli > Lysinibacillus)
Derived from the reference map by orthology, which does not show that the pathway is active here.
Only part of this genome's gene assignments is listed here.

Further reactions
Acetate <=> Acetyl adenylate. ATP + Acetate <=> Diphosphate + Acetyl adenylate (R00316, EC 6.2.1.1). Catalysed by acetyl-CoA synthetase: NV349_17030, NV349_22100.
Acetyl adenylate <=> Acetyl-CoA. Acetyl adenylate + CoA <=> AMP + Acetyl-CoA (R00236, EC 6.2.1.1). Catalysed by acetyl-CoA synthetase: NV349_17030, NV349_22100.
Pyruvate <=> Acetyl-CoA. Pyruvate + CoA + NAD+ <=> Acetyl-CoA + CO2 + NADH + H+ (R00209, EC 1.2.1.104). Catalysed by pyruvate dehydrogenase E1 component subunit alpha: pdhA (NV349_04205); dihydrolipoyl dehydrogenase: lpdA.
Pyruvate <=> L-Cysteine. L-Cysteine + H2O <=> Hydrogen sulfide + Pyruvate + Ammonia (R00782, EC 4.4.1.13). Catalysed by cysteine-S-conjugate beta-lyase: NV349_11350, NV349_17895.
L-Cystine <=> Thiocysteine. L-Cystine + H2O <=> Pyruvate + Ammonia + Thiocysteine (R02408, EC 4.4.1.13). Catalysed by cysteine-S-conjugate beta-lyase: NV349_11350, NV349_17895.
Pyruvate <=> D-Alanine. D-Alanine + 2-Oxoglutarate <=> Pyruvate + D-Glutamate (R01148, EC 2.6.1.21). Catalysed by D-alanine transaminase: dat.
D-Alanine <=> O-D-Alanyl-poly(ribitol phosphate). ATP + D-Alanine + Poly(ribitol phosphate) <=> AMP + Diphosphate + O-D-Alanyl-poly(ribitol phosphate) (R02718, EC 6.1.1.13). Catalysed by D-alanine--poly(phosphoribitol) ligase subunit 1: dltA (NV349_18750); D-alanine--poly(phosphoribitol) ligase subunit 2: dltC (NV349_18760).
Pyruvate <=> D-Alanine. D-Amino acid + Pyruvate <=> 2-Oxo acid + D-Alanine (R01344, EC 2.6.1.21). Catalysed by D-alanine transaminase: dat.
L-Cysteine <=> D-Cysteine (R00903, EC 5.1.1.10). Catalysed by amino-acid racemase: NV349_08525.
Phosphoenolpyruvate <=> Pyruvate. Nucleoside triphosphate + Pyruvate <=> NDP + Phosphoenolpyruvate (R02320, EC 2.7.1.40). Catalysed by pyruvate kinase: pyk.
Oxaloacetate <=> L-Aspartate. L-Aspartate + H2O + Oxygen <=> Oxaloacetate + Ammonia + Hydrogen peroxide (R00357, EC 1.4.3.16). Catalysed by L-aspartate oxidase: nadB.
L-Threonine O-3-phosphate <=> D-1-Aminopropan-2-ol O-phosphate. L-Threonine O-3-phosphate <=> D-1-Aminopropan-2-ol O-phosphate + CO2 (R06530, EC 4.1.1.81). Catalysed by threonine-phosphate decarboxylase: cobD (NV349_09410).
2-Oxoglutarate <=> Succinyl-CoA. 2-Oxoglutarate + CoA + NAD+ <=> Succinyl-CoA + CO2 + NADH + H+ (R08549, EC 1.2.1.105). Catalysed by dihydrolipoyl dehydrogenase: lpdA; 2-oxoglutarate dehydrogenase E2 component (dihydrolipoamide succinyltransferase): odhB.
D-Glutamate <=> D-Glutamine. D-Glutamine + H2O <=> D-Glutamate + Ammonia (R01579, EC 3.5.1.2). Catalysed by phosphoribosylformylglycinamidine synthase subunit PurQ / glutaminase: purQ.
L-Glutamine <=> D-Glutamine (R00579, EC 5.1.1.10). Catalysed by amino-acid racemase: NV349_08525.
(S)-Methylmalonate semialdehyde <=> Propanoyl-CoA. (S)-Methylmalonate semialdehyde + CoA + NAD+ <=> Propanoyl-CoA + CO2 + NADH + H+ (R00935, EC 1.2.1.27). Catalysed by malonate-semialdehyde dehydrogenase (acetylating) / methylmalonate-semialdehyde dehydrogenase: NV349_03975.
D-Phenylalanine <=> Phenylpyruvate. D-Phenylalanine + 2-Oxoglutarate <=> Phenylpyruvate + D-Glutamate (R01582, EC 2.6.1.21). Catalysed by D-alanine transaminase: dat.
Itaconate <=> Itaconyl-CoA. ATP + Itaconate + CoA <=> ADP + Orthophosphate + Itaconyl-CoA (R02404, EC 6.2.1.5). Catalysed by succinyl-CoA synthetase alpha subunit: sucD; succinyl-CoA synthetase beta subunit: sucC.
Glycerone phosphate <=> Methylglyoxal. Glycerone phosphate <=> Methylglyoxal + Orthophosphate (R01016, EC 4.2.3.3). Catalysed by methylglyoxal synthase: mgsA (NV349_07275).
Guanosine 3'-diphosphate 5'-triphosphate <=> Guanosine 3',5'-bis(diphosphate). Guanosine 3'-diphosphate 5'-triphosphate + H2O <=> Guanosine 3',5'-bis(diphosphate) + Orthophosphate (R03409, EC 3.6.1.11, 3.6.1.40). Catalysed by exopolyphosphatase / guanosine-5'-triphosphate,3'-diphosphate pyrophosphatase: NV349_03950.
GDP <=> GTP. GTP + Pyruvate <=> GDP + Phosphoenolpyruvate (R00430, EC 2.7.1.40). Catalysed by pyruvate kinase: pyk.
Guanine <=> GMP. GMP + Diphosphate <=> Guanine + 5-Phospho-alpha-D-ribose 1-diphosphate (R01229, EC 2.4.2.8). Catalysed by hypoxanthine phosphoribosyltransferase: hpt (NV349_00465).
Xanthine <=> Xanthosine 5'-phosphate. Xanthosine 5'-phosphate + Diphosphate <=> Xanthine + 5-Phospho-alpha-D-ribose 1-diphosphate (R02142, EC 2.4.2.8). Catalysed by hypoxanthine phosphoribosyltransferase: hpt.
Xanthosine <=> Xanthine. Xanthosine + Orthophosphate <=> Xanthine + alpha-D-Ribose 1-phosphate (R02297, EC 2.4.2.1). Catalysed by purine-nucleoside phosphorylase: deoD.
Deoxyguanosine <=> Guanine. Deoxyguanosine + Orthophosphate <=> Guanine + 2-Deoxy-D-ribose 1-phosphate (R01969, EC 2.4.2.1). Catalysed by purine-nucleoside phosphorylase: deoD.
Tetrahydrofolate <=> 10-Formyltetrahydrofolate. L-Methionyl-tRNA + 10-Formyltetrahydrofolate <=> Tetrahydrofolate + N-Formylmethionyl-tRNA (R03940, EC 2.1.2.9). Catalysed by methionyl-tRNA formyltransferase: fmt (NV349_04825).
Tetrahydrofolate <=> 5,10-Methenyltetrahydrofolate. 5'-Phosphoribosylglycinamide + 5,10-Methenyltetrahydrofolate + H2O <=> 5'-Phosphoribosyl-N-formylglycinamide + Tetrahydrofolate (R04326, EC 2.1.2.2). Catalysed by phosphoribosylglycinamide formyltransferase 1: purN.
Adenosine <=> Adenine. Adenosine + Orthophosphate <=> Adenine + alpha-D-Ribose 1-phosphate (R01561, EC 2.4.2.1). Catalysed by purine-nucleoside phosphorylase: deoD; purine-nucleoside/S-methyl-5'-thioadenosine phosphorylase / adenosine deaminase: pgeF.
dATP <=> dADP. dATP + Pyruvate <=> dADP + Phosphoenolpyruvate (R01138, EC 2.7.1.40). Catalysed by pyruvate kinase: pyk.
Deoxyadenosine <=> Adenine. Deoxyadenosine + Orthophosphate <=> Adenine + 2-Deoxy-D-ribose 1-phosphate (R02557, EC 2.4.2.1). Catalysed by purine-nucleoside phosphorylase: deoD.
Hypoxanthine <=> Deoxyinosine. Deoxyinosine + Orthophosphate <=> Hypoxanthine + 2-Deoxy-D-ribose 1-phosphate (R02748, EC 2.4.2.1). Catalysed by purine-nucleoside phosphorylase: deoD.
IMP <=> Hypoxanthine. IMP + Diphosphate <=> Hypoxanthine + 5-Phospho-alpha-D-ribose 1-diphosphate (R01132, EC 2.4.2.8). Catalysed by hypoxanthine phosphoribosyltransferase: hpt.
IMP <=> GMP. IMP + Ammonia + NADP+ <=> GMP + NADPH + H+ (R01134, EC 1.7.1.7). Catalysed by GMP reductase: guaC (NV349_22735).
Dimethylallyl diphosphate <=> tRNA containing 6-isopentenyladenosine. Dimethylallyl diphosphate + tRNA adenine <=> Diphosphate + tRNA containing 6-isopentenyladenosine (R01122, EC 2.5.1.75). Catalysed by tRNA dimethylallyltransferase: miaA (NV349_05690).
D-Fructose <=> D-Fructose 6-phosphate. ATP + D-Fructose <=> ADP + D-Fructose 6-phosphate (R00760, EC 2.7.1.4). Catalysed by fructokinase: NV349_00740.
D-Fructose 1-phosphate <=> D-Fructose 1,6-bisphosphate. ATP + D-Fructose 1-phosphate <=> ADP + D-Fructose 1,6-bisphosphate (R13203, EC 2.7.1.56). Catalysed by 1-phosphofructokinase: pfkB (NV349_03740).
beta-D-Glucose <=> beta-D-Glucose 6-phosphate. ATP + beta-D-Glucose <=> ADP + beta-D-Glucose 6-phosphate (R01600, EC 2.7.1.2). Catalysed by glucokinase: NV349_03750.
CMP <=> Cytidine. ATP + Cytidine <=> ADP + CMP (R00513, EC 2.7.1.48). Catalysed by uridine kinase: udk (NV349_15410), NV349_21555.
CMP <=> Cytidine. UTP + Cytidine <=> UDP + CMP (R00516). Catalysed by uridine kinase: udk, NV349_21555.
CMP <=> Cytidine. GTP + Cytidine <=> GDP + CMP (R00517, EC 2.7.1.48). Catalysed by uridine kinase: udk, NV349_21555.
CMP <=> Cytidine. dATP + Cytidine <=> dADP + CMP (R01548). Catalysed by uridine kinase: udk, NV349_21555.
CMP <=> Cytidine. dGTP + Cytidine <=> dGDP + CMP (R02091). Catalysed by uridine kinase: udk, NV349_21555.
CMP <=> Cytidine. dCTP + Cytidine <=> dCDP + CMP (R02371). Catalysed by uridine kinase: udk, NV349_21555.
CMP <=> Cytidine. dUTP + Cytidine <=> dUDP + CMP (R02372). Catalysed by uridine kinase: udk, NV349_21555.
CDP <=> CMP. ATP + CMP <=> ADP + CDP (R00512, EC 2.7.4.25). Catalysed by CMP/dCMP kinase: cmk (NV349_07080).
dUDP <=> dUMP. ATP + dUMP <=> ADP + dUDP (R02098, EC 2.7.4.9). Catalysed by dTMP kinase: tmk.
dUMP <=> dCMP. dCMP + H2O <=> dUMP + Ammonia (R01663, EC 3.5.4.12). Catalysed by dCMP deaminase: NV349_15330.
L-Lysine <=> (3S)-3,6-Diaminohexanoate (R00461, EC 5.4.3.2). Catalysed by lysine 2,3-aminomutase: ablA (NV349_12715).
D-Lysine <=> 6-Amino-2-oxohexanoate. D-Lysine + 2-Oxo acid <=> 6-Amino-2-oxohexanoate + D-Amino acid (R02851, EC 2.6.1.21). Catalysed by D-alanine transaminase: dat.
L-Serine <=> D-Serine (R00589, EC 5.1.1.10). Catalysed by amino-acid racemase: NV349_08525.
D-Serine <=> Pyruvate. D-Serine <=> Pyruvate + Ammonia (R00221, EC 4.3.1.18). Catalysed by D-serine dehydratase: NV349_07955.
L-Serine <=> Dehydroalanine. L-Serine <=> Dehydroalanine + H2O (R00590, EC 4.3.1.17). Catalysed by L-serine dehydratase: sdaAB, sdaAA.
Chitobiose <=> N-Acetyl-D-glucosamine. Chitobiose + H2O <=> 2 N-Acetyl-D-glucosamine (R00022, EC 3.2.1.52). Catalysed by beta-N-acetylhexosaminidase: nagZ (NV349_09310).
Uroporphyrinogen I <=> Coproporphyrinogen I. Uroporphyrinogen I <=> Coproporphyrinogen I + 4 CO2 (R04972, EC 4.1.1.37). Catalysed by uroporphyrinogen decarboxylase: hemE.
Heme <=> Heme O. Heme + H2O + trans,trans-Farnesyl diphosphate <=> Heme O + Diphosphate (R07411, EC 2.5.1.141). Catalysed by heme o synthase: cyoE (NV349_04390), cyoE (NV349_14455).
Hydroxyproline <=> L-1-Pyrroline-3-hydroxy-5-carboxylate. Hydroxyproline + NAD+ <=> L-1-Pyrroline-3-hydroxy-5-carboxylate + NADH + H+ (R03291, EC 1.5.1.2). Catalysed by pyrroline-5-carboxylate reductase: proC.
Hydroxyproline <=> L-1-Pyrroline-3-hydroxy-5-carboxylate. Hydroxyproline + NADP+ <=> L-1-Pyrroline-3-hydroxy-5-carboxylate + NADPH + H+ (R03293, EC 1.5.1.2). Catalysed by pyrroline-5-carboxylate reductase: proC.
alpha-D-Ribose 1-phosphate <=> D-Ribose 5-phosphate (R01057, EC 5.4.2.7). Catalysed by phosphopentomutase: deoB (NV349_05990).
UMP <=> Uracil. UMP + Diphosphate <=> Uracil + 5-Phospho-alpha-D-ribose 1-diphosphate (R00966, EC 2.4.2.9). Catalysed by uracil phosphoribosyltransferase: upp (NV349_02865); pyrimidine operon attenuation protein / uracil phosphoribosyltransferase: pyrR (NV349_04680).
UMP <=> Uridine. UTP + Uridine <=> UDP + UMP (R00967). Catalysed by uridine kinase: udk, NV349_21555.
UMP <=> Uridine. GTP + Uridine <=> GDP + UMP (R00968, EC 2.7.1.48). Catalysed by uridine kinase: udk, NV349_21555.
UMP <=> Uridine. ITP + Uridine <=> IDP + UMP (R00970). Catalysed by uridine kinase: udk, NV349_21555.
UMP <=> Uridine. dGTP + Uridine <=> dGDP + UMP (R01880). Catalysed by uridine kinase: udk, NV349_21555.
UMP <=> Uridine. dTTP + Uridine <=> dTDP + UMP (R02097). Catalysed by uridine kinase: udk, NV349_21555.
UMP <=> Uridine. dCTP + Uridine <=> dCDP + UMP (R02327). Catalysed by uridine kinase: udk, NV349_21555.
UMP <=> Uridine. dUTP + Uridine <=> dUDP + UMP (R02332). Catalysed by uridine kinase: udk, NV349_21555.
Thiamin diphosphate <=> Thiamin monophosphate. Thiamin diphosphate + H2O <=> Thiamin monophosphate + Orthophosphate (R00615, EC 3.6.1.-). Catalysed by ribosome biogenesis GTPase / thiamine phosphate phosphatase: rsgA.
2,4,6/3,5-Pentahydroxycyclohexanone <=> 3D-3,5/4-Trihydroxycyclohexane-1,2-dione. 2,4,6/3,5-Pentahydroxycyclohexanone <=> 3D-3,5/4-Trihydroxycyclohexane-1,2-dione + H2O (R02782, EC 4.2.1.44). Catalysed by inosose dehydratase: NV349_02430.
Links Menaquinol and Menaquinone. 2 Menaquinol + Oxygen + n H+ <=> 2 Menaquinone + 2 H2O + n H+ (R09492, EC 7.1.1.5). Catalysed by cytochrome aa3-600 menaquinol oxidase subunit II: qoxA (NV349_16295); cytochrome aa3-600 menaquinol oxidase subunit III: qoxC (NV349_16305); cytochrome aa3-600 menaquinol oxidase subunit IV: qoxD (NV349_16310).
UDP-N-acetylmuramoyl-L-alanyl-gamma-D-glutamyl-meso-2,6-diaminopimelate <=> UDP-N-acetylmuramoyl-L-alanyl-D-glutamyl-6-carboxy-L-lysyl-D-alanyl-D-alanine. ATP + UDP-N-acetylmuramoyl-L-alanyl-gamma-D-glutamyl-meso-2,6-diaminopimelate + D-Alanyl-D-alanine <=> ADP + Orthophosphate + UDP-N-acetylmuramoyl-L-alanyl-D-glutamyl-6-carboxy-L-lysyl-D-alanyl-D-alanine (R04617, EC 6.3.2.10). Catalysed by UDP-N-acetylmuramoyl-tripeptide--D-alanyl-D-alanine ligase: NV349_08650, NV349_08660.
UDP-N-acetylmuramoyl-L-alanyl-D-glutamyl-6-carboxy-L-lysyl-D-alanyl-D-alanine <=> Undecaprenyl-diphospho-N-acetylmuramoyl-L-alanyl-D-glutamyl-meso-2,6-diaminopimeloyl-D-alanyl-D-alanine. UDP-N-acetylmuramoyl-L-alanyl-D-glutamyl-6-carboxy-L-lysyl-D-alanyl-D-alanine + di-trans,poly-cis-Undecaprenyl phosphate <=> UMP + Undecaprenyl-diphospho-N-acetylmuramoyl-L-alanyl-D-glutamyl-meso-2,6-diaminopimeloyl-D-alanyl-D-alanine (R05630, EC 2.7.8.13). Catalysed by phospho-N-acetylmuramoyl-pentapeptide-transferase: mraY (NV349_04560).
O-Succinyl-L-homoserine <=> 2-Oxobutanoate. O-Succinyl-L-homoserine + H2O <=> 2-Oxobutanoate + Succinate + Ammonia (R00999, EC 2.5.1.48). Catalysed by cystathionine gamma-synthase: NV349_13215.
O-Succinyl-L-homoserine <=> L-Homocysteine. O-Succinyl-L-homoserine + Hydrogen sulfide <=> L-Homocysteine + Succinate (R01288, EC 2.5.1.48). Catalysed by cystathionine gamma-synthase: NV349_13215.
L-Formylkynurenine <=> Formylanthranilate. L-Formylkynurenine + H2O <=> Formylanthranilate + L-Alanine (R03936, EC 3.7.1.3). Catalysed by kynureninase: kynU.
Anthranilate <=> L-Kynurenine. L-Kynurenine + H2O <=> Anthranilate + L-Alanine (R00987, EC 3.7.1.3). Catalysed by kynureninase: kynU.
Nicotinate D-ribonucleoside <=> Nicotinate. Nicotinate D-ribonucleoside + Orthophosphate <=> Nicotinate + alpha-D-Ribose 1-phosphate + H+ (R02295, EC 2.4.2.1). Catalysed by purine-nucleoside phosphorylase: deoD.
dGDP <=> dGTP. dGTP + Pyruvate <=> dGDP + Phosphoenolpyruvate (R01858, EC 2.7.1.40). Catalysed by pyruvate kinase: pyk.
dGDP <=> dGMP. ATP + dGMP <=> ADP + dGDP (R02090, EC 2.7.4.8). Catalysed by guanylate kinase: gmk.
dCDP <=> dCMP. ATP + dCMP <=> ADP + dCDP (R01665, EC 2.7.4.25). Catalysed by CMP/dCMP kinase: cmk.
L-Alanine <=> Pyruvate. L-Alanine + NAD+ + H2O <=> Pyruvate + Ammonia + NADH + H+ (R00396, EC 1.4.1.1). Catalysed by alanine dehydrogenase: ald (NV349_17000), ald (NV349_18395).
L-Alanine <=> D-Alanine (R00401, EC 5.1.1.1). Catalysed by alanine racemase: alr (NV349_20755).
Formate <=> CO2. Formate + NAD+ <=> H+ + CO2 + NADH (R00519, EC 1.17.1.9). Catalysed by formate dehydrogenase major subunit: fdhF (NV349_12835).
L-Arginine <=> D-Arginine (R00567, EC 5.1.1.10). Catalysed by amino-acid racemase: NV349_08525.
D-Arginine <=> 5-Guanidino-2-oxopentanoate. D-Arginine + 2-Oxo acid <=> 5-Guanidino-2-oxopentanoate + D-Amino acid (R02924, EC 2.6.1.21). Catalysed by D-alanine transaminase: dat.
Indole <=> L-Tryptophan. L-Serine + Indole <=> L-Tryptophan + H2O (R00674, EC 4.2.1.20). Catalysed by tryptophan synthase alpha chain: trpA.
Pyridoxamine phosphate <=> Pyridoxamine. ATP + Pyridoxamine <=> ADP + Pyridoxamine phosphate (R02493, EC 2.7.1.35). Catalysed by pyridoxine kinase: NV349_18410.
D-Gluconic acid <=> 6-Phospho-D-gluconate. ATP + D-Gluconic acid <=> ADP + 6-Phospho-D-gluconate (R01737, EC 2.7.1.12). Catalysed by gluconokinase: gntK (NV349_22855).
O-Phospho-L-serine <=> L-Cysteine. O-Phospho-L-serine + Hydrogen sulfide <=> L-Cysteine + Orthophosphate (R07274, EC 2.5.1.47). Catalysed by cysteine synthase: cysK.
Thymidine <=> dTMP. ATP + Thymidine <=> ADP + dTMP (R01567, EC 2.7.1.21). Catalysed by thymidine kinase: NV349_02805.
7,8-Diaminononanoate <=> 8-Amino-7-(carboxyamino)nonanoate. 7,8-Diaminononanoate + CO2 <=> 8-Amino-7-(carboxyamino)nonanoate (R12933, EC 6.3.3.3). Catalysed by dethiobiotin synthetase: bioD.
3-Oxopimeloyl-CoA <=> Glutaryl-CoA. 3-Oxopimeloyl-CoA + CoA <=> Glutaryl-CoA + Acetyl-CoA (R05586, EC 2.3.1.16). Catalysed by acetyl-CoA acyltransferase: NV349_18265.
Starch <=> Dextrin. Starch <=> Dextrin + Maltose (R02112, EC 3.2.1.133). Catalysed by cyclomaltodextrinase / maltogenic alpha-amylase / neopullulanase: NV349_03470.
Cyclomaltodextrin <=> Maltodextrin. Cyclomaltodextrin + H2O <=> Maltodextrin (R03122, EC 3.2.1.54). Catalysed by cyclomaltodextrinase / maltogenic alpha-amylase / neopullulanase: NV349_03470.
Maltodextrin <=> Maltose. Maltodextrin + H2O <=> Maltose (R11262, EC 3.2.1.133). Catalysed by cyclomaltodextrinase / maltogenic alpha-amylase / neopullulanase: NV349_03470.
Propanoate <=> Propanoyl-CoA. ATP + Propanoate + CoA <=> AMP + Diphosphate + Propanoyl-CoA (R00925, EC 6.2.1.1). Catalysed by acetyl-CoA synthetase: NV349_17030, NV349_22100.
D-Tagatose 6-phosphate <=> D-Tagatose 1,6-bisphosphate. D-Tagatose 6-phosphate + ATP <=> D-Tagatose 1,6-bisphosphate + ADP (R03236, EC 2.7.1.11). Catalysed by 6-phosphofructokinase 1: pfkA.
D-Tagatose 6-phosphate <=> D-Tagatose 1,6-bisphosphate. CTP + D-Tagatose 6-phosphate <=> CDP + D-Tagatose 1,6-bisphosphate (R03237, EC 2.7.1.11). Catalysed by 6-phosphofructokinase 1: pfkA.
D-Tagatose 6-phosphate <=> D-Tagatose 1,6-bisphosphate. UTP + D-Tagatose 6-phosphate <=> UDP + D-Tagatose 1,6-bisphosphate (R03238, EC 2.7.1.11). Catalysed by 6-phosphofructokinase 1: pfkA.
D-Tagatose 6-phosphate <=> D-Tagatose 1,6-bisphosphate. ITP + D-Tagatose 6-phosphate <=> IDP + D-Tagatose 1,6-bisphosphate (R03239, EC 2.7.1.11). Catalysed by 6-phosphofructokinase 1: pfkA.
N1-[(S)-3-amino-3-carboxypropyl]agmatine <=> N1-(3-Aminopropyl)agmatine. N1-[(S)-3-amino-3-carboxypropyl]agmatine <=> N1-(3-Aminopropyl)agmatine + CO2 (R13284, EC 4.1.1.127). Catalysed by carboxyaminopropylagmatine decarboxylase: nspC (NV349_13625).
N-Methylhydantoin <=> N-Carbamoylsarcosine. ATP + N-Methylhydantoin + 2 H2O <=> ADP + Orthophosphate + N-Carbamoylsarcosine (R03187, EC 3.5.2.14). Catalysed by N-methylhydantoinase A: NV349_14650.
L-Glutamate 5-semialdehyde <=> L-Glutamate. L-Glutamate 5-semialdehyde + NAD+ + H2O <=> L-Glutamate + NADH + H+ (R00245, EC 1.2.1.88). Catalysed by 1-pyrroline-5-carboxylate dehydrogenase: pruA.
sn-Glycerol 3-phosphate <=> Glycerol. ATP + Glycerol <=> ADP + sn-Glycerol 3-phosphate (R00847, EC 2.7.1.30). Catalysed by glycerol kinase: glpK (NV349_05675), glpK (NV349_19985).
N-Acetyl-D-glucosamine 6-phosphate <=> D-Glucosamine 6-phosphate. N-Acetyl-D-glucosamine 6-phosphate + H2O <=> D-Glucosamine 6-phosphate + Acetate (R02059, EC 3.5.1.25). Catalysed by N-acetylglucosamine-6-phosphate deacetylase: nagA (NV349_03725), nagA (NV349_08885), nagA (NV349_15615).
N-Acetyl-D-glucosamine 6-phosphate <=> N-Acetylmuramic acid 6-phosphate. (R)-Lactate + N-Acetyl-D-glucosamine 6-phosphate <=> N-Acetylmuramic acid 6-phosphate + H2O (R08555, EC 4.2.1.126). Catalysed by N-acetylmuramic acid 6-phosphate etherase: murQ (NV349_01480).
Ethanolamine <=> Acetaldehyde. Ethanolamine <=> Acetaldehyde + Ammonia (R00749, EC 4.3.1.7). Catalysed by ethanolamine ammonia-lyase large subunit: NV349_07765; ethanolamine ammonia-lyase small subunit: eutC (NV349_07770).
CDP-diacylglycerol <=> Phosphatidylglycerophosphate. CDP-diacylglycerol + sn-Glycerol 3-phosphate <=> CMP + Phosphatidylglycerophosphate (R01801, EC 2.7.8.5). Catalysed by CDP-diacylglycerol---glycerol-3-phosphate 3-phosphatidyltransferase: pgsA (NV349_05500).
Cardiolipin <=> Phosphatidylglycerol. 2 Phosphatidylglycerol <=> Cardiolipin + Glycerol (R07390, EC 2.7.8.-). Catalysed by cardiolipin synthase A/B: cls (NV349_20835).
D-Glucose 6-phosphate <=> D-Glucose. ATP + D-Glucose <=> ADP + D-Glucose 6-phosphate (R00299, EC 2.7.1.2). Catalysed by glucokinase: NV349_03750.
D-Ornithine <=> 5-Amino-2-oxopentanoic acid. D-Ornithine + 2-Oxo acid <=> 5-Amino-2-oxopentanoic acid + D-Amino acid (R02459, EC 2.6.1.21). Catalysed by D-alanine transaminase: dat.
Glutathione disulfide <=> Glutathione. Hydrogen peroxide + 2 Glutathione <=> Glutathione disulfide + 2 H2O (R00274, EC 1.11.1.9). Catalysed by glutathione peroxidase: NV349_00950.
L-Asparagine <=> L-Aspartate. ATP + L-Aspartate + L-Glutamine + H2O <=> AMP + Diphosphate + L-Asparagine + L-Glutamate (R00578, EC 6.3.5.4). Catalysed by asparagine synthase (glutamine-hydrolysing): asnB (NV349_00100), asnB (NV349_17295).
ITP <=> IDP. ATP + IDP <=> ADP + ITP (R00722, EC 2.7.4.6). Catalysed by nucleoside-diphosphate kinase: ndk.
D-Ribose <=> D-Ribose 5-phosphate. ATP + D-Ribose <=> ADP + D-Ribose 5-phosphate (R01051, EC 2.7.1.15). Catalysed by ribokinase: rbsK (NV349_13125).
Butanal <=> Butanoyl-CoA. Butanal + CoA + NAD+ <=> Butanoyl-CoA + NADH + H+ (R01172, EC 1.2.1.10). Catalysed by acetaldehyde dehydrogenase (acetylating): NV349_07780.
2-Oxosuccinamate <=> Oxaloacetate. 2-Oxosuccinamate + H2O <=> Oxaloacetate + Ammonia (R00348, EC 3.5.1.3). Catalysed by omega-amidase: NV349_02380.
O-Acetyl-L-homoserine <=> L-Homoserine. Acetyl-CoA + L-Homoserine <=> CoA + O-Acetyl-L-homoserine (R01776, EC 2.3.1.31). Catalysed by homoserine O-acetyltransferase/O-succinyltransferase: NV349_12240; homoserine O-succinyltransferase/O-acetyltransferase: metA.
O-Acetyl-L-homoserine <=> L-Homocysteine. O-Acetyl-L-homoserine + Thiosulfate + Thioredoxin + H+ <=> L-Homocysteine + Sulfite + Thioredoxin disulfide + Acetate (R02026). Catalysed by cystathionine gamma-synthase: NV349_13215.
Nicotinamide-beta-riboside <=> Nicotinamide. Nicotinamide-beta-riboside + Orthophosphate <=> Nicotinamide + alpha-D-Ribose 1-phosphate (R02294, EC 2.4.2.1). Catalysed by purine-nucleoside phosphorylase: deoD.
Nicotinamide D-ribonucleotide <=> NAD+. ATP + Nicotinamide D-ribonucleotide <=> Diphosphate + NAD+ (R00137, EC 2.7.7.18). Catalysed by nicotinate-nucleotide adenylyltransferase: NV349_15355.
Deoxyuridine <=> dUMP. ATP + Deoxyuridine <=> ADP + dUMP (R02099, EC 2.7.1.21). Catalysed by thymidine kinase: NV349_02805.
Deoxyuridine <=> Uracil. Deoxyuridine + Orthophosphate <=> Uracil + 2-Deoxy-D-ribose 1-phosphate (R02484, EC 2.4.2.1). Catalysed by purine-nucleoside phosphorylase: deoD.
2-Deoxy-D-ribose 1-phosphate <=> 2-Deoxy-D-ribose 5-phosphate (R02749, EC 5.4.2.7). Catalysed by phosphopentomutase: deoB.
2-Deoxy-D-ribose 5-phosphate <=> D-Glyceraldehyde 3-phosphate. 2-Deoxy-D-ribose 5-phosphate <=> D-Glyceraldehyde 3-phosphate + Acetaldehyde (R01066, EC 4.1.2.4). Catalysed by deoxyribose-phosphate aldolase: deoC (NV349_14810).
2-Deoxy-D-ribose 5-phosphate <=> Deoxyribose. 2-Deoxy-D-ribose 5-phosphate + ADP <=> Deoxyribose + ATP (R02750, EC 2.7.1.15). Catalysed by ribokinase: rbsK.
3-Oxoacyl-[acyl-carrier protein] <=> (3R)-3-Hydroxyacyl-[acyl-carrier protein]. (3R)-3-Hydroxyacyl-[acyl-carrier protein] + NADP+ <=> 3-Oxoacyl-[acyl-carrier protein] + NADPH + H+ (R02767, EC 1.1.1.100). Catalysed by 3-oxoacyl-[acyl-carrier protein] reductase: fabG.
(3R)-3-Hydroxyacyl-[acyl-carrier protein] <=> trans-2,3-Dehydroacyl-[acyl-carrier protein]. (3R)-3-Hydroxyacyl-[acyl-carrier protein] <=> trans-2,3-Dehydroacyl-[acyl-carrier protein] + H2O (R10208, EC 4.2.1.59). Catalysed by 3-hydroxyacyl-[acyl-carrier-protein] dehydratase: fabZ.
UDP-N-acetylmuramoyl-L-alanine <=> UDP-N-acetylmuramoyl-L-alanyl-D-glutamate. ATP + UDP-N-acetylmuramoyl-L-alanine + D-Glutamate <=> ADP + Orthophosphate + UDP-N-acetylmuramoyl-L-alanyl-D-glutamate (R02783, EC 6.3.2.9). Catalysed by UDP-N-acetylmuramoylalanine--D-glutamate ligase: murD (NV349_04565).
UDP-N-acetylmuramoyl-L-alanyl-gamma-D-glutamyl-L-lysine <=> UDPMurNAc(oyl-L-Ala-D-gamma-Glu-L-Lys-D-Ala-D-Ala). ATP + UDP-N-acetylmuramoyl-L-alanyl-gamma-D-glutamyl-L-lysine + D-Alanyl-D-alanine <=> ADP + Orthophosphate + UDPMurNAc(oyl-L-Ala-D-gamma-Glu-L-Lys-D-Ala-D-Ala) (R04573, EC 6.3.2.10). Catalysed by UDP-N-acetylmuramoyl-tripeptide--D-alanyl-D-alanine ligase: NV349_08650, NV349_08660.
UDPMurNAc(oyl-L-Ala-D-gamma-Glu-L-Lys-D-Ala-D-Ala) <=> MurAc(oyl-L-Ala-D-gamma-Glu-L-Lys-D-Ala-D-Ala)-diphospho-undecaprenol. UDPMurNAc(oyl-L-Ala-D-gamma-Glu-L-Lys-D-Ala-D-Ala) + di-trans,poly-cis-Undecaprenyl phosphate <=> UMP + MurAc(oyl-L-Ala-D-gamma-Glu-L-Lys-D-Ala-D-Ala)-diphospho-undecaprenol (R05629, EC 2.7.8.13). Catalysed by phospho-N-acetylmuramoyl-pentapeptide-transferase: mraY.
Pantetheine <=> Pantetheine 4'-phosphate. ATP + Pantetheine <=> ADP + Pantetheine 4'-phosphate (R02971, EC 2.7.1.33). Catalysed by type II pantothenate kinase: coaW.
UDP-N-acetylmuramoyl-L-alanine <=> UDP-N-acetylmuramate. ATP + UDP-N-acetylmuramate + L-Alanine <=> ADP + Orthophosphate + UDP-N-acetylmuramoyl-L-alanine (R03193, EC 6.3.2.8). Catalysed by UDP-N-acetylmuramate--alanine ligase: murC (NV349_17195).
O-Acetyl-L-homoserine <=> L-Cystathionine. O-Acetyl-L-homoserine + L-Cysteine <=> L-Cystathionine + Acetate (R03217, EC 2.5.1.48). Catalysed by cystathionine gamma-synthase: NV349_13215.
Carbamate <=> Carbamoyl phosphate. ATP + Carbamate <=> ADP + Carbamoyl phosphate (R01395, EC 6.3.5.5). Catalysed by carbamoyl-phosphate synthase large subunit: carB; carbamoyl-phosphate synthase small subunit: carA.
D-Allose 6-phosphate <=> D-Allulose 6-phosphate (R09030, EC 5.3.1.6). Catalysed by ribose 5-phosphate isomerase B: rpiB.
Glutaminyl-tRNA <=> L-Glutamyl-tRNA(Gln). Glutaminyl-tRNA + L-Glutamate + Orthophosphate + ADP <=> L-Glutamyl-tRNA(Gln) + L-Glutamine + ATP + H2O (R03905, EC 6.3.5.7). Catalysed by aspartyl-tRNA(Asn)/glutamyl-tRNA(Gln) amidotransferase subunit A: gatA (NV349_20050); aspartyl-tRNA(Asn)/glutamyl-tRNA(Gln) amidotransferase subunit B: gatB (NV349_20045); aspartyl-tRNA(Asn)/glutamyl-tRNA(Gln) amidotransferase subunit C: gatC (NV349_20055).
L-Glutamyl-tRNA(Gln) <=> L-Glutamate. ATP + L-Glutamate + tRNA(Gln) <=> AMP + Diphosphate + L-Glutamyl-tRNA(Gln) (R03651, EC 6.1.1.24). Catalysed by nondiscriminating glutamyl-tRNA synthetase: gltX.
L-Selenocysteine <=> L-Selenocystathionine. O-Phosphorylhomoserine + L-Selenocysteine <=> L-Selenocystathionine + Orthophosphate (R04944, EC 2.5.1.48). Catalysed by cystathionine gamma-synthase: NV349_13215.
L-Selenocystathionine <=> Selenohomocysteine. L-Selenocystathionine + H2O <=> Selenohomocysteine + Ammonia + Pyruvate (R04941, EC 4.4.1.13). Catalysed by cysteine-S-conjugate beta-lyase: NV349_11350, NV349_17895.
Selenohomocysteine <=> L-Selenomethionine. Selenohomocysteine + 5-Methyltetrahydropteroyltri-L-glutamate <=> L-Selenomethionine + Tetrahydropteroyltri-L-glutamate (R09365, EC 2.1.1.13, 2.1.1.14). Catalysed by 5-methyltetrahydrofolate--homocysteine methyltransferase: metH; 5-methyltetrahydropteroyltriglutamate--homocysteine methyltransferase: metE.
L-Selenomethionine <=> Selenomethionyl-tRNA(Met). ATP + L-Selenomethionine + tRNA(Met) <=> AMP + Diphosphate + Selenomethionyl-tRNA(Met) (R04773, EC 6.1.1.10). Catalysed by methionyl-tRNA synthetase: metG (NV349_00310), metG (NV349_21350).
L-Selenocysteine <=> L-Selenocystathionine. O-Succinyl-L-homoserine + L-Selenocysteine <=> L-Selenocystathionine + Succinate (R04946, EC 2.5.1.48). Catalysed by cystathionine gamma-synthase: NV349_13215.
Acyl-[acyl-carrier protein] <=> Acyl phosphate. Acyl-[acyl-carrier protein] + Orthophosphate <=> Acyl phosphate + Acyl-carrier protein (R12240, EC 2.3.1.274). Catalysed by phosphate acyltransferase: plsX (NV349_04940).
Acyl-[acyl-carrier protein] + Malonyl-[acyl-carrier protein] <=> 3-Oxoacyl-[acyl-carrier protein] + CO2 + Acyl-carrier protein (R02768, EC 2.3.1.179). Catalysed by 3-oxoacyl-[acyl-carrier-protein] synthase II: fabF.

Other genes on the map
atpB (NV349_02880): F-type H+-transporting ATPase subunit a [K02108]
atpF (NV349_02890): F-type H+-transporting ATPase subunit b [K02109]
atpE (NV349_02885): F-type H+-transporting ATPase subunit c [K02110]
atpA (NV349_02900): F-type H+/Na+-transporting ATPase subunit alpha [K02111; EC 7.1.2.2, 7.2.2.1]
atpD (NV349_02910): F-type H+/Na+-transporting ATPase subunit beta [K02112; EC 7.1.2.2, 7.2.2.1]
atpG (NV349_02905): F-type H+-transporting ATPase subunit gamma [K02115]
NV349_07830: cytochrome B5 [K02275; EC 7.1.1.9]
NV349_17120: penicillin-binding protein [K03693]
NV349_20840: M15 family metallopeptidase [K07260; EC 3.4.17.14]
NV349_02375: pyridoxal phosphate-dependent aminotransferase [K08969; EC 2.6.1.117]
NV349_02615: penicillin-binding protein [K21464; EC 2.4.99.28, 3.4.16.4]
asbD (NV349_09350): aryl carrier protein AsbD [K24111]

Modules complete in this genome
Lysine biosynthesis, DAP dehydrogenase pathway, aspartate => lysine (M00526)
Cysteine biosynthesis, serine => cysteine (M00021)
Shikimate pathway, phosphoenolpyruvate + erythrose-4P => chorismate (M00022)
Tryptophan biosynthesis, chorismate => tryptophan (M00023)
Histidine biosynthesis, PRPP => histidine (M00026)
Ornithine biosynthesis, glutamate => ornithine (M00028)
Pyrimidine degradation, uracil => beta-alanine, thymine => 3-aminoisobutanoate (M00046)
De novo purine biosynthesis, PRPP + glutamine => IMP (M00048)
Adenine ribonucleotide biosynthesis, IMP => ADP,ATP (M00049)
Guanine ribonucleotide biosynthesis, IMP => GDP,GTP (M00050)
Deoxyribonucleotide biosynthesis, ADP/GDP/CDP/UDP => dATP/dGTP/dCTP/dUTP (M00053)
Histidine degradation, histidine => N-formiminoglutamate => glutamate (M00045)
Citrate cycle, first carbon oxidation, oxaloacetate => 2-oxoglutarate (M00010)
Citrate cycle, second carbon oxidation, 2-oxoglutarate => oxaloacetate (M00011)
Glyoxylate cycle (M00012)
Glycolysis, core module involving three-carbon compounds (M00002)
Gluconeogenesis, oxaloacetate => fructose-6P (M00003)
NAD biosynthesis, aspartate => quinolinate => NAD (M00115)
Pentose phosphate pathway, non-oxidative phase, fructose-6P => ribose-5P (M00007)
Proline biosynthesis, glutamate => proline (M00015)
Coenzyme A biosynthesis, pantothenate => CoA (M00120)
Cobalamin biosynthesis, cobyrinate a,c-diamide => cobalamin (M00122)
Assimilatory sulfate reduction, sulfate => H2S (M00176)
Cytochrome c oxidase, prokaryotes (M00155)
Cytochrome aa3-600 menaquinol oxidase (M00416)
F-type ATPase, prokaryotes and chloroplasts (M00157)
Leucine biosynthesis, 2-oxoisovalerate => 2-oxoisocaproate (M00432)
Fatty acid biosynthesis, elongation (M00083)
beta-Oxidation (M00087)
Phosphatidylethanolamine (PE) biosynthesis, PA => PS => PE (M00093)
Arginine biosynthesis, ornithine => arginine (M00844)
Lipoic acid biosynthesis, animals and bacteria, octanoyl-ACP => dihydrolipoyl-H => dihydrolipoyl-E2 (M00883)
Pyrimidine deoxyribonucleotide biosynthesis, UDP => dTTP (M00938)
Proline metabolism (M00972)
UDP-GlcNAc biosynthesis, prokaryotes, Fru-6P => UDP-GlcNAc (M00909)
Pyridoxal phosphate biosynthesis, R5P + glyceraldehyde-3P + glutamine => pyridoxal-P (M00916)
Thiamine salvage pathway, HMP/HET => TMP (M00899)
UDP-MurNAc biosynthesis, Fru-6P => UDP-MurNAc (M00995)
PreQ1 biosynthesis, GTP => 7-Aminomethyl-7-deazaguanine (M00988)
Petrobactin biosynthesis, spermidine => petrobactin (M01060)
Methylcitrate cycle (M00982)
